GCA_002959915.1 (dienerlab/2026_strain_course): guanosine nucleotides degradation III
Organism: an organism or community that the file does not name
11 reactions and 2 genes.

1. Adenosine:phosphate alpha-D-ribosyltransferase (rxn01138_c0), EC 2.4.2.1
   Phosphate + Adenosine ⇌ Ribose 1-phosphate + Adenine  (cytosol)
   Genes: PPDE01000008_1_346

2. Deoxyadenosine:orthophosphate ribosyltransferase (rxn01859_c0), EC 2.4.2.1
   Phosphate + Deoxyadenosine ⇌ Adenine + deoxyribose-1-phosphate  (cytosol)
   Genes: PPDE01000008_1_346

3. Deoxyguanosine:orthophosphate ribosyltransferase (rxn01446_c0), EC 2.4.2.2, 2.4.2.4
   Phosphate + Deoxyguanosine ⇌ Guanine + deoxyribose-1-phosphate  (cytosol)
   Genes: PPDE01000001_1_157 or PPDE01000008_1_346

4. guanosine:phosphate alpha-D-ribosyltransferase (rxn01548_c0), EC 2.4.2.1
   Phosphate + Guanosine ⇌ Ribose 1-phosphate + Guanine  (cytosol)
   Genes: PPDE01000008_1_346

5. inosine:phosphate alpha-D-ribosyltransferase (rxn01358_c0), EC 2.4.2.1
   Phosphate + Inosine ⇌ Ribose 1-phosphate + HYXN  (cytosol)
   Genes: PPDE01000008_1_346

6. Deoxyinosine:orthophosphate ribosyltransferase (rxn01985_c0), EC 2.4.2.2, 2.4.2.4
   Phosphate + Deoxyinosine ⇌ deoxyribose-1-phosphate + HYXN  (cytosol)
   Genes: PPDE01000001_1_157 or PPDE01000008_1_346

7. deoxyuridine:orthophosphate 2-deoxy-D-ribosyltransferase (rxn01799_c0), EC 2.4.2.2, 2.4.2.4
   Phosphate + Deoxyuridine ⇌ Uracil + deoxyribose-1-phosphate  (cytosol)
   Genes: PPDE01000001_1_157 or PPDE01000008_1_346

8. purine-nucleoside:phosphate ribosyltransferase (rxn01684_c0), EC 2.4.2.1
   Phosphate + Nebularine ⇌ Ribose 1-phosphate + Purine  (cytosol)
   Genes: PPDE01000008_1_346

9. N-Ribosylnicotinamide:orthophosphate ribosyltransferase (rxn01646_c0), EC 2.4.2.1
   Phosphate + N-Ribosylnicotinamide → H+ + Ribose 1-phosphate + Nicotinamide  (cytosol)
   Genes: PPDE01000008_1_346

10. Nicotinate D-ribonucleoside:orthophosphate ribosyltransferase (rxn01647_c0), EC 2.4.2.1
   Phosphate + Nicotinate D-ribonucleoside → H+ + Ribose 1-phosphate + Niacin  (cytosol)
   Genes: PPDE01000008_1_346

11. Xanthosine:orthophosphate ribosyltransferase (rxn01649_c0), EC 2.4.2.1
   Phosphate + Xanthosine → Ribose 1-phosphate + XAN  (cytosol)
   Genes: PPDE01000008_1_346